One subsystem of AGORA2 Staphylococcus aureus M0510, a genome-scale metabolic model of Staphylococcus aureus M0510, version 2.01: 3 reactions and 1 gene.

1. Myo-Inositol 1-Phosphatase, EC 3.1.3.25
   H2O + 1D-myo-inositol 1-phosphate(2-) → myo-inositol + phosphate  (cytosol)
   Genes: UIE_RS07030

2. Myo-Inositol 3-Phosphatase, EC 3.1.3.25
   H2O + 1D-myo-inositol 3-phosphate(2-) → myo-inositol + phosphate  (cytosol)
   Genes: UIE_RS07030

3. Myo-Inositol 4-Phosphatase, EC 3.1.3.25
   H2O + 1D-myo-inositol 4-phosphate(2-) → myo-inositol + phosphate  (cytosol)
   Genes: UIE_RS07030

Subsystem: Inositol phosphate metabolism